Cardiolipin Biosynthesis CL(20:3(11Z,14Z,17Z)/16:0/20:2(11Z,14Z)/16:0) (SMP0312506)

Organism: Mus musculus
Category: Metabolite Pathway / Metabolic

Summary:
Cardiolipin (CL) is an important component of the inner mitochondrial membrane where it constitutes about 20% of the total lipid composition. It is essential for the optimal function of numerous enzymes that are involved in mitochondrial energy metabolism (Wikipedia). Cardiolipin biosynthesis occurs mainly in the mitochondria, but there also exists an alternative synthesis route for CDP-diacylglycerol that takes place in the endoplasmic reticulum. This second route may supplement this pathway. All membrane-localized enzymes are coloured dark green in the image. First, dihydroxyacetone phosphate (or glycerone phosphate) from glycolysis is used by the cytosolic enzyme glycerol-3-phosphate dehydrogenase [NAD(+)] to synthesize sn-glycerol 3-phosphate. Second, the mitochondrial outer membrane enzyme glycerol-3-phosphate acyltransferase esterifies an acyl-group to the sn-1 position of sn-glycerol 3-phosphate to form 1-acyl-sn-glycerol 3-phosphate (lysophosphatidic acid or LPA). Third, the enzyme 1-acyl-sn-glycerol-3-phosphate acyltransferase converts LPA into phosphatidic acid (PA or 1,2-diacyl-sn-glycerol 3-phosphate) by esterifying an acyl-group to the sn-2 position of the glycerol backbone. PA is then transferred to the inner mitochondrial membrane to continue cardiolipin synthesis. Fourth, magnesium-dependent phosphatidate cytidylyltransferase catalyzes the conversion of PA into CDP-diacylglycerol. Fifth, CDP-diacylglycerol--glycerol-3-phosphate 3-phosphatidyltransferase synthesizes phosphatidylglycerophosphate (PGP). Sixth, phosphatidylglycerophosphatase and protein-tyrosine phosphatase dephosphorylates PGP to form phosphatidylglycerol (PG). Last, cardiolipin synthase catalyzes the synthesis of cardiolipin by transferring a phosphatidyl group from a second CDP-diacylglycerol to PG. It requires a divalent metal cation cofactor.

Proteins:
Glycerol-3-phosphate dehydrogenase [NAD(+)], cytoplasmic (Gpd1, P13707); Glycerol-3-phosphate dehydrogenase [NAD(+)], cytoplasmic (Gpd1, Q5DTS5); 1-Acyl-sn-glycerol-3-phosphate acyltransferase epsilon (Agpat5, Q9D1E8); 1-acyl-sn-glycerol-3-phosphate acyltransferase epsilon (Agpat5, Q8CGN6); Phosphatidate cytidylyltransferase 2 (Cds2, Q99L43); Phosphatidate cytidylyltransferase 2 (Cds2, Q6NSU1); CDP-diacylglycerol--glycerol-3-phosphate 3-phosphatidyltransferase, mitochondrial (Pgs1, Q8BHF7); CDP-diacylglycerol--glycerol-3-phosphate 3-phosphatidyltransferase, mitochondrial (Pgs1, Q8R4R7); Phosphatidylglycerophosphatase and protein-tyrosine phosphatase 1 (Ptpmt1, Q66GT5); Phosphatidylglycerophosphatase and protein-tyrosine phosphatase 1 (Ptpmt1, Q9D622); Glycerol-3-phosphate acyltransferase; Cardiolipin synthase

Genes in the diagram:
Gpam, Crls1

Metabolites:
Coenzyme A; Cytidine monophosphate; Cytidine triphosphate; Dihydroxyacetone phosphate; Eicosatrienoyl-CoA; Glycerol 3-phosphate; Hydrogen Ion; NAD; NADH; PG(16:0/16:0); Phosphate; Pyrophosphate; Water

Reactions among these elements:
1. Dihydroxyacetone phosphate + NADH => Glycerol 3-phosphate + NAD; catalysed by Glycerol-3-phosphate dehydrogenase [NAD(+)], cytoplasmic (Gpd1)

References:
PMID 3027100, PMID 3755721, PMID 3015943, PMID 1721057, PMID 16682971, PMID 16141072